Organism: Homo sapiens
Category: Metabolic

## Summary
A triglyceride (TG, triacylglycerol, TAG, or triacylglyceride) is an ester derived from glycerol and three fatty acids. Triglycerides are the main constituents of body fat in humans and other animals, as well as vegetable fat. They are also present in the blood to enable the bidirectional transference of adipose fat and blood glucose from the liver, and are a major component of human skin oils. (Wikipedia) De novo biosynthesis of triglycerides is also known as the phosphatidic acid pathway, and it is mainly associated with the liver and adipose tissue. All membrane-localized enzymes are coloured dark green in the image. First, dihydroxyacetone phosphate (or glycerone phosphate) from glycolysis is used by the cytosolic enzyme glycerol-3-phosphate dehydrogenase [NAD(+)] to synthesize sn-glycerol 3-phosphate. Second, the mitochondrial outer membrane enzyme glycerol-3-phosphate acyltransferase esterifies an acyl-group to the sn-1 position of sn-glycerol 3-phosphate to form 1-acyl-sn-glycerol 3-phosphate (lysophosphatidic acid or LPA). The next three steps are localized to the endoplasmic reticulum membrane. The enzyme 1-acyl-sn-glycerol-3-phosphate acyltransferase converts LPA into phosphatidic acid (1,2-diacyl-sn-glycerol 3-phosphate) by esterifying an acyl-group to the sn-2 position of the glycerol backbone. Next, magnesium-dependent phosphatidate phosphatase catalyzes the conversion of phosphatidic acid into diacylglycerol. Last, the enzyme diacylglycerol O-acyltransferase synthesizes triacylglycerol from diacylglycerol and a fatty acyl-CoA.

## Proteins
Glycerol-3-phosphate acyltransferase 1, mitochondrial (GPAM, Q9HCL2); Glycerol-3-phosphate dehydrogenase [NAD(+)], cytoplasmic (GPD1, P21695); 1-acyl-sn-glycerol-3-phosphate acyltransferase alpha (AGPAT1, Q99943); Diacylglycerol O-acyltransferase 1 (DGAT1, O75907); Phosphatidate phosphatase LPIN1 (LPIN1, Q14693)

## Metabolites
Coenzyme A; DG(i-21:0/21:0/0:0); Dihydroxyacetone phosphate; Glycerol 3-phosphate; Heneicosanoyl-CoA; Hydrogen Ion; Isoheneicosanoyl-CoA; Isopentadecanoyl-CoA; LPA(i-21:0/0:0); NAD; NADH; PA(i-21:0/21:0); Phosphate; TG(i-21:0/21:0/i-15:0); Water

## Reactions and transport
1. NADH + Dihydroxyacetone phosphate + Hydrogen Ion => NAD + Glycerol 3-phosphate; enzyme: Glycerol-3-phosphate dehydrogenase [NAD(+)], cytoplasmic (GPD1)
2. Isoheneicosanoyl-CoA + Glycerol 3-phosphate => Coenzyme A + LPA(i-21:0/0:0); enzyme: Glycerol-3-phosphate acyltransferase 1, mitochondrial (GPAM)
3. Heneicosanoyl-CoA + LPA(i-21:0/0:0) => Coenzyme A + PA(i-21:0/21:0); enzyme: 1-acyl-sn-glycerol-3-phosphate acyltransferase alpha (AGPAT1)
4. PA(i-21:0/21:0) + Water => DG(i-21:0/21:0/0:0) + Phosphate; enzyme: Phosphatidate phosphatase LPIN1 (LPIN1)
5. Isopentadecanoyl-CoA + DG(i-21:0/21:0/0:0) => Coenzyme A + TG(i-21:0/21:0/i-15:0); enzyme: Diacylglycerol O-acyltransferase 1 (DGAT1)

## Linked pathways
Glycolysis via Dihydroxyacetone phosphate

## References
PMID 18238778, PMID 21873652, PMID 16214399, PMID 8944226, PMID 24549054, PMID 7772607, PMID 14702039, PMID 17974005

Pathway: De Novo Triacylglycerol Biosynthesis TG(i-21:0/21:0/i-15:0) (SMP0041019, PW041923)